Thiamine metabolism in Streptococcus pyogenes M1 476
Subsystem of 1207470.4 (emmamglass/PATHGENN), a genome-scale metabolic model of Streptococcus pyogenes M1 476. It holds 3 reactions and 3 genes.
The model file names no subsystems; reactions are grouped by the subsystem or pathway that their identifiers have in BiGG, VMH, KEGG or MetaCyc, so a group may be only a fragment of its pathway.
The model names genes by KEGG entries, such as spy:SPy_0263. These are probably homologs, not this organism's own genes.

reaction | equation | compartment | EC | gene rule | PMID
Rxnqt-4191.D | Thiamine phosphate + H2O => Thiamin + Phosphate + H+ | cytosol | 3.1.3.-, 3.1.3.100, 3.1.3.2 | spy:SPy_0263 or psuu:Psuf_007680 | -
Thiamine Pyrophosphokinase | ATP + Thiamin <=> AMP + TPP + H+ | cytosol | 2.7.6.2 | spz:M5005_Spy0225 | -
Thiamin Diphosphate Phosphohydrolase | TPP + H2O <=> Phosphate + H+ + Thiamine phosphate | cytosol | 3.6.1.15 | spy:SPy_0263 or psuu:Psuf_007680 | -

Genes: spy:SPy_0263, psuu:Psuf_007680, spz:M5005_Spy0225